hypoglycin biosynthesis in Phenylobacterium zucineum
Subsystem of Phenylobacterium-zucineum (paromita98/RECONSTRUCTION-OF-GENOME-SCALE-METABOLIC-MODEL), a genome-scale metabolic model of Phenylobacterium zucineum. It holds 14 reactions and 1 gene.

- L-Serine -> Pyruvate + NH3 in the cytosol. L-serine ammonia-lyase (EC 4.3.1.17, 4.2.1.13), no gene assigned.
- H2O + GSH -> L-Glutamate + Cys-Gly in the cytosol. glutathione gamma-glutamylaminopeptidase (EC 3.4.19.13), encoded by NC_011144_1_550067_548661.
- H2O + Leukotriene C4 <-> L-Glutamate + LTD4 in the cytosol. leukotriene-C4 hydrolase (EC 2.3.2.2), encoded by NC_011144_1_550067_548661.
- L-Glutamate + L-3-Cyanoalanine <-> H2O + gamma-Glutamyl-beta-cyanoalanine in the cytosol. (5-Glutamyl)-peptide:amino-acid 5-glutamyltransferase (EC 2.3.2.2), encoded by NC_011144_1_550067_548661.
- H+ + L-Glutamate + L-3-Cyanoalanine -> CO2 + H2O + gamma-Glutamyl-3-aminopropiononitrile in the cytosol. gamma-glutamyltranspeptidase family protein (EC 2.3.2.2), encoded by NC_011144_1_550067_548661.
- L-Glutamate + 3-Aminopropiononitrile <-> H2O + gamma-Glutamyl-3-aminopropiononitrile in the cytosol. gamma-Glutamyl-beta-aminopropiononitrile amidohydrolase (EC 2.3.2.2), encoded by NC_011144_1_550067_548661.
- Leukotriene C4 + Amino acid <-> LTD4 + 5-L-Glutamyl amino acid in the cytosol. (5-Glutamyl)-peptide:amino-acid 5-glutamyltransferase (EC 2.3.2.2), encoded by NC_011144_1_550067_548661.
- H+ + (5-L-Glutamyl)-peptide + Amino acid <-> Peptide + 5-L-Glutamyl amino acid in the cytosol. (5-L-glutamyl)-peptide:amino-acid 5-glutamyltransferase (EC 2.3.2.2), encoded by NC_011144_1_550067_548661.
- H+ + Taurine + (5-L-Glutamyl)-peptide <-> 5-Glutamyl-taurine + Peptide in the cytosol. (5-L-glutamyl)-peptide:taurine 5-glutamyltransferase (EC 2.3.2.2), encoded by NC_011144_1_550067_548661.
- H+ + (5-L-Glutamyl)-peptide + Se-Methylselenocysteine <-> Peptide + 5-L-Glutamyl-Se-methylselenocysteine in the cytosol. (5-L-glutamyl)-peptide:Se-Methylselenocysteine 5-glutamyltransferase (EC 2.3.2.2), encoded by NC_011144_1_550067_548661.
- GSH + L-Amino acid <-> Cys-Gly + (5-L-Glutamyl)-L-amino acid in the cytosol. glutathione:L-amino-acid 5-glutamyltransferase (EC 2.3.2.2), encoded by NC_011144_1_550067_548661.
- L-Threonine -> NH3 + 2-Oxobutyrate in the cytosol. L-threonine ammonia-lyase (2-oxobutanoate-forming) (EC 4.3.1.19, 4.2.1.16), no gene assigned.
- H2O + R-S-Glutathione -> L-Glutamate + R-S-Alanylglycine in the cytosol. gamma-glutamyltranspeptidase family protein (EC 2.3.2.2), encoded by NC_011144_1_550067_548661.
- H+ + H2O + R-S-Glutathione -> L-Glutamate + R-S-Cysteinylglycine in the cytosol. (5-Glutamyl)-peptide:amino-acid 5-glutamyltransferase (EC 2.3.2.2), encoded by NC_011144_1_550067_548661.